Thiamine metabolism in Lactobacillus jensenii IM11
Subsystem of Lactobacillus jensenii IM11 (Tjmoutinho/Lactobacillus), a genome-scale metabolic model of Lactobacillus jensenii IM11. It holds 5 reactions and 4 genes.
The model file names no subsystems; reactions are grouped by the subsystem or pathway that their identifiers have in BiGG, VMH, KEGG or MetaCyc, so a group may be only a fragment of its pathway.

- ATP + Thiamin ⇌ AMP + TPP + H+ in the cytosol. ATP:thiamine diphosphotransferase (EC 2.7.6.2), encoded by 1434652_._3_._peg_._562.
- ATP + H+ + Thiamine phosphate ⇌ ADP + TPP in the cytosol. ATP:thiamin-phosphate phosphotransferase (EC 2.7.4.16), encoded by 1434652_._3_._peg_._716.
- H2O + Thiamin → H+ + Toxopyrimidine + 4-Methyl-5--2-hydroxyethyl-thiazole in the cytosol. Thiamin hydrolase (EC 3.5.99.2), encoded by 1434652_._3_._peg_._774.
- ATP + Toxopyrimidine ⇌ ADP + H+ + 4-Amino-5-phosphomethyl-2-methylpyrimidine in the cytosol. ATP:4-amino-5-hydroxymethyl-2-methylpyrimidine 5-phosphotransferase (EC 2.7.1.49), encoded by 1434652_._3_._peg_._814.
- ATP + H+ + 4-Amino-5-phosphomethyl-2-methylpyrimidine ⇌ ADP + 4-Amino-2-methyl-5-diphosphomethylpyrimidine in the cytosol. ATP:4-amino-2-methyl-5-phosphomethylpyrimidine phosphotransferase (EC 2.7.4.7), encoded by 1434652_._3_._peg_._814.